Cyanoamino acid metabolism - Lactiplantibacillus plantarum ZJ316
KEGG pathway lpt00460
Organism: Lactiplantibacillus plantarum ZJ316 (Prokaryotes > Bacteria > Bacilli > Lactiplantibacillus)
Projected from a reference pathway through KEGG orthologs, so not all of it need apply to this organism.
Class: Metabolism > Metabolism of other amino acids

Reactions
- L-Aspartate => L-Asparagine. ATP + L-Aspartate + Ammonia <=> AMP + Diphosphate + L-Asparagine (R00483, EC 6.3.1.1). Catalysed by aspartate--ammonia ligase: asnA (zj316_1005).
- L-Asparagine => L-Aspartate. L-Asparagine + H2O <=> L-Aspartate + Ammonia (R00485, EC 3.5.1.1). Catalysed by L-asparaginase: zj316_2627.
- Glycine <=> L-Serine. 5,10-Methylenetetrahydrofolate + Glycine + H2O <=> Tetrahydrofolate + L-Serine (R00945, EC 2.1.2.1). Catalysed by glycine hydroxymethyltransferase: glyA (zj316_2344).
